AGORA 1.03 Clostridium saccharogumia DSM 17460: Purine catabolism
Organism: Clostridium saccharogumia DSM 17460
11 reactions and 9 genes.

1. 5aizc decarboxylase
   5-amino-1-(5-phospho-D-ribosyl)imidazole-4-carboxylate + H+ => 5-amino-1-(5-phospho-D-ribosyl)imidazole + CO2  (cytosol)
   Genes: (g.240337.CDS.2220 and unknown gene) or g.240337.CDS.2220

2. Adenosine Deaminase, EC 3.5.4.4
   Adenosine + H2O + H+ => Inosine + Ammonium  (cytosol)
   Genes: g.240337.CDS.2048 or g.240337.CDS.362

3. Purine-Nucleoside Phosphorylase (Inosine), EC 2.4.2.1, 2.4.2.15
   Inosine + phosphate <=> Hypoxanthine + alpha-D-Ribose 1-phosphate  (cytosol)
   Genes: g.240337.CDS.2122

4. Purine-Nucleoside Phosphorylase (Deoxyinosine), EC 2.4.2.1, 2.4.2.4
   Deoxyinosine + phosphate <=> 2-Deoxy-D-ribose 1-phosphate + Hypoxanthine  (cytosol)
   Genes: g.240337.CDS.2122

5. Purine-Nucleoside Phosphorylase (Deoxyadenosine), EC 2.4.2.1
   2-deoxyadenosine + phosphate <=> 2-Deoxy-D-ribose 1-phosphate + Adenine  (cytosol)
   Genes: g.240337.CDS.2122

6. Purine-Nucleoside Phosphorylase (Deoxyguanosine), EC 2.4.2.1, 2.4.2.4
   Deoxyguanosine + phosphate <=> 2-Deoxy-D-ribose 1-phosphate + Guanine  (cytosol)
   Genes: g.240337.CDS.2122

7. Guanine Deaminase, EC 3.5.4.3
   Guanine + H2O + H+ => Ammonium + Xanthine  (cytosol)
   Genes: g.240337.CDS.362 or g.240337.CDS.2048

8. xanthine phosphoribosyltransferase, EC 2.4.2.22, 2.4.2.8
   5-Phospho-alpha-D-ribose 1-diphosphate + Xanthine => Diphosphate + Xanthosine 5-phosphate  (cytosol)
   Genes: g.240337.CDS.36 or (g.240337.CDS.19 or g.240337.CDS.577)

9. Purine-Nucleoside Phosphorylase (Guanosine), EC 2.4.2.1, 2.4.2.15
   Guanosine + phosphate <=> Guanine + alpha-D-Ribose 1-phosphate  (cytosol)
   Genes: g.240337.CDS.2122

10. adenosine hydrolase, EC 3.2.2.1, 3.2.2.7, 3.2.2.8
   Adenosine + H2O => Adenine + D-ribose  (cytosol)
   Genes: g.240337.CDS.385 or g.240337.CDS.889

11. 5-Nucleotidase (IMP), EC 3.1.3.5, 3.1.3.99
   H2O + IMP => Inosine + phosphate  (cytosol)